A KEGG organism pathway
Organism: Neorhizobium galegae bv. orientalis HAMBI 540 (Prokaryotes > Bacteria > Alphaproteobacteria > Neorhizobium)
Projected from a reference pathway through KEGG orthologs, so not all of it need apply to this organism.

Reaction sequence 1:
1. Pyruvate + Thiamin diphosphate => 2-(alpha-Hydroxyethyl)thiamine diphosphate. Pyruvate + Thiamin diphosphate <=> 2-(alpha-Hydroxyethyl)thiamine diphosphate + CO2 (R00014, EC 1.2.4.1). Catalysed by pyruvate dehydrogenase E1 component subunit alpha: RG540_CH15980; pyruvate dehydrogenase E1 component subunit beta: betA (RG540_CH15990); pyruvate dehydrogenase E1 component: RG540_PA07780.
2. 2-(alpha-Hydroxyethyl)thiamine diphosphate + Enzyme N6-(lipoyl)lysine <=> [Dihydrolipoyllysine-residue acetyltransferase] S-acetyldihydrolipoyllysine + Thiamin diphosphate (R03270, EC 1.2.4.1). Catalysed by pyruvate dehydrogenase E1 component subunit alpha: RG540_CH15980; pyruvate dehydrogenase E1 component subunit beta: betA; pyruvate dehydrogenase E1 component: RG540_PA07780.
3. [Dihydrolipoyllysine-residue acetyltransferase] S-acetyldihydrolipoyllysine => Acetyl-CoA + Enzyme N6-(dihydrolipoyl)lysine. Acetyl-CoA + Enzyme N6-(dihydrolipoyl)lysine <=> CoA + [Dihydrolipoyllysine-residue acetyltransferase] S-acetyldihydrolipoyllysine (R02569, EC 2.3.1.12). Catalysed by pyruvate dehydrogenase E2 component (dihydrolipoyllysine-residue acetyltransferase): RG540_CH16000.
- Alternative to steps 1-3: Pyruvate => Acetyl-CoA. Pyruvate + CoA + NAD+ <=> Acetyl-CoA + CO2 + NADH + H+ (R00209, EC 1.2.1.104). Catalysed by pyruvate dehydrogenase E1 component subunit alpha: RG540_CH15980; pyruvate dehydrogenase E1 component subunit beta: betA; pyruvate dehydrogenase E1 component: RG540_PA07780; dihydrolipoyl dehydrogenase: RG540_CH16020, RG540_CH28870, RG540_CH36650; pyruvate dehydrogenase E2 component (dihydrolipoyllysine-residue acetyltransferase): RG540_CH16000.
4. Enzyme N6-(dihydrolipoyl)lysine <=> Enzyme N6-(lipoyl)lysine. Enzyme N6-(dihydrolipoyl)lysine + NAD+ <=> Enzyme N6-(lipoyl)lysine + NADH + H+ (R07618, EC 1.8.1.4). Catalysed by dihydrolipoyl dehydrogenase: RG540_CH16020, RG540_CH28870, RG540_CH36650.

Reaction sequence 2:
1. Octanoyl-[acp] => [Lipoyl-carrier protein E2]-N6-octanoyl-L-lysine. Octanoyl-[acp] + Lipoyl-carrier protein E2 <=> [Lipoyl-carrier protein E2]-N6-octanoyl-L-lysine + Acyl-carrier protein (R12427, EC 2.3.1.181). Catalysed by lipoyl(octanoyl) transferase: RG540_CH18920.
2. [Lipoyl-carrier protein E2]-N6-octanoyl-L-lysine => Enzyme N6-(dihydrolipoyl)lysine. [Lipoyl-carrier protein E2]-N6-octanoyl-L-lysine + [Fe-S] cluster scaffold protein carrying a [4Fe-4S]2+ cluster + 2 S-Adenosyl-L-methionine + 2 Reduced [2Fe-2S] ferredoxin + 8 H+ <=> Enzyme N6-(dihydrolipoyl)lysine + [Fe-S] cluster scaffold protein + 2 Hydrogen sulfide + 4 Fe2+ + 2 L-Methionine + 2 5'-Deoxyadenosine + 2 Oxidized [2Fe-2S] ferredoxin (R12423, EC 2.8.1.8). Catalysed by lipoyl synthase: RG540_CH16040.
3. From the substrate of step 1: Octanoyl-[acp] => [Glycine cleavage system H]-N6-octanoyl-L-lysine. Octanoyl-[acp] + Glycine cleavage system H <=> [Glycine cleavage system H]-N6-octanoyl-L-lysine + Acyl-carrier protein (R12428, EC 2.3.1.181). Catalysed by lipoyl(octanoyl) transferase: RG540_CH18920.
4. [Glycine cleavage system H]-N6-octanoyl-L-lysine => Dihydrolipoylprotein. [Glycine cleavage system H]-N6-octanoyl-L-lysine + [Fe-S] cluster scaffold protein carrying a [4Fe-4S]2+ cluster + 2 S-Adenosyl-L-methionine + 2 Reduced [2Fe-2S] ferredoxin + 8 H+ <=> Dihydrolipoylprotein + [Fe-S] cluster scaffold protein + 2 Hydrogen sulfide + 4 Fe2+ + 2 L-Methionine + 2 5'-Deoxyadenosine + 2 Oxidized [2Fe-2S] ferredoxin (R12424, EC 2.8.1.8). Catalysed by lipoyl synthase: RG540_CH16040.

Reaction sequence 3:
1. Glycine + Lipoylprotein <=> [Protein]-S8-aminomethyldihydrolipoyllysine + CO2 (R03425, EC 1.4.4.2). Catalysed by glycine cleavage system P protein (glycine dehydrogenase): RG540_CH19160.
2. [Protein]-S8-aminomethyldihydrolipoyllysine + Tetrahydrofolate <=> Dihydrolipoylprotein + 5,10-Methylenetetrahydrofolate + Ammonia (R04125, EC 2.1.2.10). Catalysed by glycine cleavage system T protein (aminomethyltransferase): RG540_CH19140.
3. Dihydrolipoylprotein <=> Lipoylprotein. Dihydrolipoylprotein + NAD+ <=> Lipoylprotein + NADH + H+ (R03815, EC 1.8.1.4). Catalysed by dihydrolipoyl dehydrogenase: RG540_CH16020, RG540_CH28870, RG540_CH36650.
4. From the substrate of step 2: Glycine + Tetrahydrofolate => Ammonia + 5,10-Methylenetetrahydrofolate. Glycine + Tetrahydrofolate + NAD+ <=> 5,10-Methylenetetrahydrofolate + Ammonia + CO2 + NADH + H+ (R01221, EC 1.4.1.27). Catalysed by glycine cleavage system P protein (glycine dehydrogenase): RG540_CH19160; dihydrolipoyl dehydrogenase: RG540_CH16020, RG540_CH28870, RG540_CH36650; glycine cleavage system T protein (aminomethyltransferase): RG540_CH19140; glycine cleavage system H protein: RG540_CH19150.

Further reactions:
- Links Enzyme N6-(dihydrolipoyl)lysine + 2-Methylpropanoyl-CoA and [Dihydrolipoyllysine-residue (2-methylpropanoyl)transferase] S-(2-methylpropanoyl)dihydrolipoyllysine. 2-Methylpropanoyl-CoA + Enzyme N6-(dihydrolipoyl)lysine <=> CoA + [Dihydrolipoyllysine-residue (2-methylpropanoyl)transferase] S-(2-methylpropanoyl)dihydrolipoyllysine (R02662, EC 2.3.1.168). Catalysed by 2-oxoisovalerate dehydrogenase E2 component (dihydrolipoyl transacylase): RG540_CH28880.
- Links Enzyme N6-(dihydrolipoyl)lysine + (S)-2-Methylbutanoyl-CoA and [Dihydrolipoyllysine-residue (2-methylpropanoyl)transferase] S-(2-methylbutanoyl)dihydrolipoyllysine. (S)-2-Methylbutanoyl-CoA + Enzyme N6-(dihydrolipoyl)lysine <=> CoA + [Dihydrolipoyllysine-residue (2-methylpropanoyl)transferase] S-(2-methylbutanoyl)dihydrolipoyllysine (R03174, EC 2.3.1.168). Catalysed by 2-oxoisovalerate dehydrogenase E2 component (dihydrolipoyl transacylase): RG540_CH28880.
- Links Enzyme N6-(dihydrolipoyl)lysine + 3-Methylbutanoyl-CoA and [Dihydrolipoyllysine-residue (2-methylpropanoyl)transferase] S-(3-methylbutanoyl)dihydrolipoyllysine. 3-Methylbutanoyl-CoA + Enzyme N6-(dihydrolipoyl)lysine <=> CoA + [Dihydrolipoyllysine-residue (2-methylpropanoyl)transferase] S-(3-methylbutanoyl)dihydrolipoyllysine (R04097, EC 2.3.1.168). Catalysed by 2-oxoisovalerate dehydrogenase E2 component (dihydrolipoyl transacylase): RG540_CH28880.
- 2-Oxoglutarate + Thiamin diphosphate => 3-Carboxy-1-hydroxypropyl-ThPP. 2-Oxoglutarate + Thiamin diphosphate <=> 3-Carboxy-1-hydroxypropyl-ThPP + CO2 (R00621, EC 1.2.4.2). Catalysed by 2-oxoglutarate dehydrogenase E1 component: RG540_CH36700.
- 3-Carboxy-1-hydroxypropyl-ThPP + Enzyme N6-(lipoyl)lysine <=> [Dihydrolipoyllysine-residue succinyltransferase] S-succinyldihydrolipoyllysine + Thiamin diphosphate (R03316, EC 1.2.4.2). Catalysed by 2-oxoglutarate dehydrogenase E1 component: RG540_CH36700.
- Links Thiamin diphosphate + 3-Methyl-2-oxobutanoic acid and 2-Methyl-1-hydroxypropyl-ThPP. 3-Methyl-2-oxobutanoic acid + Thiamin diphosphate <=> 2-Methyl-1-hydroxypropyl-ThPP + CO2 (R07599, EC 1.2.4.4). Catalysed by 2-oxoisovalerate dehydrogenase E1 component subunit alpha: RG540_CH28900; 2-oxoisovalerate dehydrogenase E1 component subunit beta: RG540_CH28890.
- Links 2-Methyl-1-hydroxypropyl-ThPP + Enzyme N6-(lipoyl)lysine and Thiamin diphosphate + [Dihydrolipoyllysine-residue (2-methylpropanoyl)transferase] S-(2-methylpropanoyl)dihydrolipoyllysine. 2-Methyl-1-hydroxypropyl-ThPP + Enzyme N6-(lipoyl)lysine <=> [Dihydrolipoyllysine-residue (2-methylpropanoyl)transferase] S-(2-methylpropanoyl)dihydrolipoyllysine + Thiamin diphosphate (R07600, EC 1.2.4.4). Catalysed by 2-oxoisovalerate dehydrogenase E1 component subunit alpha: RG540_CH28900; 2-oxoisovalerate dehydrogenase E1 component subunit beta: RG540_CH28890.
- Links Thiamin diphosphate + 4-Methyl-2-oxopentanoate and 3-Methyl-1-hydroxybutyl-ThPP. 4-Methyl-2-oxopentanoate + Thiamin diphosphate <=> 3-Methyl-1-hydroxybutyl-ThPP + CO2 (R07601, EC 1.2.4.4). Catalysed by 2-oxoisovalerate dehydrogenase E1 component subunit alpha: RG540_CH28900; 2-oxoisovalerate dehydrogenase E1 component subunit beta: RG540_CH28890.
- Links 3-Methyl-1-hydroxybutyl-ThPP + Enzyme N6-(lipoyl)lysine and Thiamin diphosphate + [Dihydrolipoyllysine-residue (2-methylpropanoyl)transferase] S-(3-methylbutanoyl)dihydrolipoyllysine. 3-Methyl-1-hydroxybutyl-ThPP + Enzyme N6-(lipoyl)lysine <=> [Dihydrolipoyllysine-residue (2-methylpropanoyl)transferase] S-(3-methylbutanoyl)dihydrolipoyllysine + Thiamin diphosphate (R07602, EC 1.2.4.4). Catalysed by 2-oxoisovalerate dehydrogenase E1 component subunit alpha: RG540_CH28900; 2-oxoisovalerate dehydrogenase E1 component subunit beta: RG540_CH28890.
- Links Thiamin diphosphate + (S)-3-Methyl-2-oxopentanoic acid and 2-Methyl-1-hydroxybutyl-ThPP. (S)-3-Methyl-2-oxopentanoic acid + Thiamin diphosphate <=> 2-Methyl-1-hydroxybutyl-ThPP + CO2 (R07603, EC 1.2.4.4). Catalysed by 2-oxoisovalerate dehydrogenase E1 component subunit alpha: RG540_CH28900; 2-oxoisovalerate dehydrogenase E1 component subunit beta: RG540_CH28890.
- Links 2-Methyl-1-hydroxybutyl-ThPP + Enzyme N6-(lipoyl)lysine and Thiamin diphosphate + [Dihydrolipoyllysine-residue (2-methylpropanoyl)transferase] S-(2-methylbutanoyl)dihydrolipoyllysine. 2-Methyl-1-hydroxybutyl-ThPP + Enzyme N6-(lipoyl)lysine <=> [Dihydrolipoyllysine-residue (2-methylpropanoyl)transferase] S-(2-methylbutanoyl)dihydrolipoyllysine + Thiamin diphosphate (R07604, EC 1.2.4.4). Catalysed by 2-oxoisovalerate dehydrogenase E1 component subunit alpha: RG540_CH28900; 2-oxoisovalerate dehydrogenase E1 component subunit beta: RG540_CH28890.
- [Dihydrolipoyllysine-residue succinyltransferase] S-glutaryldihydrolipoyllysine => Enzyme N6-(dihydrolipoyl)lysine + Glutaryl-CoA. Glutaryl-CoA + Enzyme N6-(dihydrolipoyl)lysine <=> CoA + [Dihydrolipoyllysine-residue succinyltransferase] S-glutaryldihydrolipoyllysine (R02571, EC 2.3.1.61). Catalysed by 2-oxoglutarate dehydrogenase E2 component (dihydrolipoamide succinyltransferase): RG540_CH36690.
- [Dihydrolipoyllysine-residue succinyltransferase] S-succinyldihydrolipoyllysine => Succinyl-CoA + Enzyme N6-(dihydrolipoyl)lysine. Succinyl-CoA + Enzyme N6-(dihydrolipoyl)lysine <=> CoA + [Dihydrolipoyllysine-residue succinyltransferase] S-succinyldihydrolipoyllysine (R02570, EC 2.3.1.61). Catalysed by 2-oxoglutarate dehydrogenase E2 component (dihydrolipoamide succinyltransferase): RG540_CH36690.

Compounds on the reference map, across all species:
CO2; Ammonia; Pyruvate; Acetyl-CoA; 2-Oxoglutarate; Glycine; Thiamin diphosphate; Succinyl-CoA; Tetrahydrofolate; 3-Methyl-2-oxobutanoic acid; 5,10-Methylenetetrahydrofolate; 4-Methyl-2-oxopentanoate; 2-Oxoadipate; Glutaryl-CoA; 2-Methylpropanoyl-CoA; (S)-3-Methyl-2-oxopentanoic acid; [Protein]-S8-aminomethyldihydrolipoyllysine; Octanoyl-CoA; Lipoylprotein; Dihydrolipoate; 3-Methylbutanoyl-CoA; Dihydrolipoylprotein; 2-(alpha-Hydroxyethyl)thiamine diphosphate; 3-Carboxy-1-hydroxypropyl-ThPP; Octanoyl-[acp]; [Dihydrolipoyllysine-residue succinyltransferase] S-glutaryldihydrolipoyllysine; Octanoic acid; Enzyme N6-(lipoyl)lysine; Enzyme N6-(dihydrolipoyl)lysine; 3-Methyl-1-hydroxybutyl-ThPP; [Dihydrolipoyllysine-residue (2-methylpropanoyl)transferase] S-(3-methylbutanoyl)dihydrolipoyllysine; 2-Methyl-1-hydroxypropyl-ThPP; [Dihydrolipoyllysine-residue (2-methylpropanoyl)transferase] S-(2-methylpropanoyl)dihydrolipoyllysine; 2-Methyl-1-hydroxybutyl-ThPP; [Dihydrolipoyllysine-residue (2-methylpropanoyl)transferase] S-(2-methylbutanoyl)dihydrolipoyllysine; (S)-2-Methylbutanoyl-CoA; Lipoyl-AMP; (R)-Lipoate; [Dihydrolipoyllysine-residue succinyltransferase] S-succinyldihydrolipoyllysine; [Dihydrolipoyllysine-residue acetyltransferase] S-acetyldihydrolipoyllysine; [Glycine cleavage system H]-N6-octanoyl-L-lysine; [Lipoyl-carrier protein E2]-N6-octanoyl-L-lysine; Dihydrolipoyl-AMP; 4-Carboxy-1-hydroxybutyryl-ThPP

The pathway described above: Lipoic acid metabolism - Neorhizobium galegae bv. orientalis HAMBI 540
KEGG pathway ngg00785
Class: Metabolism > Metabolism of cofactors and vitamins

Modules complete in this genome:
- Glycine cleavage system (M00621)
- Pyruvate oxidation, pyruvate => acetyl-CoA (M00307)
- Lipoic acid biosynthesis, plants and bacteria, octanoyl-ACP => dihydrolipoyl-E2/H (M00881)

Related pathways:
- Citrate cycle (TCA cycle); Fatty acid biosynthesis; Glycine, serine and threonine metabolism; Valine, leucine and isoleucine degradation; Lysine degradation; Pyruvate metabolism
